Polyketide sugar unit biosynthesis - Streptococcus agalactiae COH1
KEGG pathway sagt00523
Organism: Streptococcus agalactiae COH1 (Prokaryotes > Bacteria > Bacilli > Streptococcus)
Projected from a reference pathway through KEGG orthologs, so not all of it need apply to this organism.
Class: Metabolism > Metabolism of terpenoids and polyketides

[dTDP-L-Rha biosynthesis, Glc-1P => dTDP-L-Rha (module M00793, complete in this genome)]
1. D-Glucose 1-phosphate => dTDP-glucose. dTTP + D-Glucose 1-phosphate <=> Diphosphate + dTDP-glucose (R02328, EC 2.7.7.24). Catalysed by glucose-1-phosphate thymidylyltransferase: GBSCOH1_1106.
2. dTDP-glucose => dTDP-4-oxo-6-deoxy-D-glucose. dTDP-glucose <=> dTDP-4-oxo-6-deoxy-D-glucose + H2O (R06513, EC 4.2.1.46). Catalysed by dTDP-glucose 4,6-dehydratase: GBSCOH1_1104.
3. dTDP-4-oxo-6-deoxy-D-glucose <=> dTDP-4-dehydro-beta-L-rhamnose (R06514, EC 5.1.3.13). Catalysed by dTDP-4-dehydrorhamnose 3,5-epimerase: GBSCOH1_1105.
4. dTDP-4-dehydro-beta-L-rhamnose => dTDP-L-rhamnose. dTDP-L-rhamnose + NADP+ <=> dTDP-4-dehydro-beta-L-rhamnose + NADPH + H+ (R02777, EC 1.1.1.133). Catalysed by dTDP-4-dehydrorhamnose reductase: GBSCOH1_1297.

[Modules complete in this genome]
  dTDP-L-Rha biosynthesis, Glc-1P => dTDP-L-Rha (M00793)
